One subsystem of AGORA2 Streptococcus salivarius SK126, a genome-scale metabolic model of Streptococcus salivarius SK126, version 2.01: 12 reactions and 15 genes.

1. L-arabinitol:NADP oxidoreductase, EC 1.1.1.21
   L-arabinitol + NADP+ <-> L-arabinose + H+ + NADPH  (cytosol)
   Genes: STRSA0001_RS06290

2. L-arabinose isomerase, EC 5.3.1.4
   L-arabinose <-> L-Ribulose  (cytosol)
   Genes: WP_002884764.1 or STRSA0001_RS04350 or STRSA0001_RS06445 or WP_002885194.1

3. D ribose aldose ketose isomerase
   D-ribose <-> D-ribulose  (cytosol)
   Genes: STRSA0001_RS03640

4. GDP-L-galactose phosphorylase
   phosphate + GDP-L-galactose <-> D-galactopyranose 1-phosphate + GDP + H+  (cytosol)
   Genes: WP_037605423.1

5. D-Galactono-1,4-lactone hydroxyacylhydrolase
   gamma-D-Galactonolactone + H2O <-> D-Galactonate + H+  (cytosol)
   Genes: WP_002883957.1

6. ATP:D-galacturonate 1-phosphotransferase
   ATP + D-Galacturonate <-> ADP + D-Galacturonate 1-phosphate  (cytosol)
   Genes: WP_002884073.1

7. glucuronate isomerase (D-glucuronate), EC 5.3.1.12
   D-glucuronate <-> D-Fructuronate  (cytosol)
   Genes: WP_002884098.1

8. glucuronate isomerase (D-galacturonate), EC 5.3.1.12
   D-Galacturonate <-> D-Tagaturonate  (cytosol)
   Genes: WP_002884098.1

9. ATP:D-ribulose-5-phosphate 1-phosphotransferase, EC 2.7.1.19
   ATP + D-ribulose 5-phosphate(2-) <-> ADP + H+ + D-Ribulose 1,5-bisphosphate  (cytosol)
   Genes: STRSA0001_RS07305

10. L-ribulose-5-phosphate 3-epimerase, EC 5.1.3.22, 5.-.-.-
   L-Ribulose 5-phosphate <-> L-Xylulose 5-phosphate  (cytosol)
   Genes: 596322.3.863_38.peg

11. UDP galactose:undecaprenyl-phosphate galactose phosphotransferase
   Undecaprenyl phosphate + UDP-D-galactose(2-) <-> alpha-D-Galactosyl-diphosphoundecaprenol + UMP  (cytosol)
   Genes: STRSA0001_RS04910

12. xylose isomerase, EC 5.3.1.5
   aldehydo-D-xylose <-> D-xylulose  (cytosol)
   Genes: WP_002883580.1 or STRSA0001_RS00670

Genes: STRSA0001_RS06290, WP_002884764.1, STRSA0001_RS04350, STRSA0001_RS06445, WP_002885194.1, STRSA0001_RS03640, WP_037605423.1, WP_002883957.1, WP_002884073.1, WP_002884098.1, STRSA0001_RS07305, 596322.3.863_38.peg, STRSA0001_RS04910, WP_002883580.1, STRSA0001_RS00670

Subsystem: Pentose and glucuronate interconversions